One subsystem of YL27 (AGStecher/OMM12-Resource), a genome-scale metabolic model of an organism or community that the file does not name: 7 reactions and 4 genes.

1. L-Glutamate:NAD+ oxidoreductase (deaminating), EC 1.4.1.2
   H2O + NAD + L-Glutamate <-> H+ + NADH + 2-Oxoglutarate + NH3  (cytosol)
   Genes: QQR09027_1 or QQR10148_1

2. Butyryl-CoA dehydrogenase (Etf complex), EC 1.3.1.109
   2 NADH + 2 Oxidizedferredoxin + Crotonyl-CoA -> 2 NAD + Butyryl-CoA + 2 Reducedferredoxin  (cytosol)
   Genes: QQR09563_1

3. Butanoyl-CoA:acetate CoA-transferase, EC 2.8.3.1, 2.8.3.8
   Acetate + Butyryl-CoA <-> Acetyl-CoA + Butyrate  (cytosol)
   Genes: QQR08387_1

4. Acetoacetyl-CoA:acetate CoA-transferase, EC 2.8.3.1, 2.8.3.8
   Acetate + Acetoacetyl-CoA <-> Acetyl-CoA + Acetoacetate  (cytosol)
   Genes: QQR08387_1

5. 3-hydroxy-5-oxohexanoyl-CoA:acetate CoA-transferase, EC 2.8.3.1, 2.8.3.8
   H+ + Acetyl-CoA + 3-Hydroxy-5-oxohexanoate <-> Acetate + 3-Hydroxy-5-oxohexanoyl-CoA  (cytosol)
   Genes: QQR08387_1

6. Acyl-CoA:acetate CoA-transferase, EC 2.8.3.1, 2.8.3.8
   Acetate + Acyl-CoA -> H+ + Acetyl-CoA + Alkanate  (cytosol)
   Genes: QQR08387_1

7. Acetyl-CoA:hexanoate-CoA transferase, EC 2.8.3.1, 2.8.3.8
   Acetyl-CoA + Hexanoate <-> Acetate + Hexanoyl-CoA  (cytosol)
   Genes: QQR08387_1

Subsystem: L-glutamate degradation XI (reductive Stickland reaction)